One subsystem of GCA_036503815.1 (dienerlab/2026_strain_course), a genome-scale metabolic model of an organism or community that the file does not name: 117 reactions and 11 genes.

1. Succinyl-CoA:acetyl-CoA C-acyltransferase, EC 2.3.1.16, 2.3.1.9
   CoA + 3-Oxoadipyl-CoA -> Acetyl-CoA + Succinyl-CoA  (cytosol)
   Genes: AP027764_1_1451 or AP027764_1_4415 or AP027764_1_939

2. Acetyl-CoA:acetyl-CoA C-acetyltransferase, EC 2.3.1.16, 2.3.1.9
   2 Acetyl-CoA <-> CoA + Acetoacetyl-CoA  (cytosol)
   Genes: AP027764_1_1451 or AP027764_1_4415 or AP027764_1_939

3. (S)-3-Hydroxybutanoyl-CoA:NAD+ oxidoreductase, EC 1.1.1.35
   NAD + (S)-3-Hydroxybutyryl-CoA <-> H+ + NADH + Acetoacetyl-CoA  (cytosol)
   Genes: AP027764_1_1452 or AP027764_1_4414

4. acetyl-CoA:propanoyl-CoA 2-C-acetyltransferase, EC 2.3.1.16, 2.3.1.9
   Acetyl-CoA + Propionyl-CoA <-> CoA + 2-Methylacetoacetyl-CoA  (cytosol)
   Genes: AP027764_1_1451 or AP027764_1_4415 or AP027764_1_939

5. butanoyl-CoA:acetyl-CoA C-butanoyltransferase, EC 2.3.1.16, 2.3.1.9
   Acetyl-CoA + Butyryl-CoA <-> CoA + 3-Oxohexanoyl-CoA  (cytosol)
   Genes: AP027764_1_1451 or AP027764_1_4415 or AP027764_1_939

6. (S)-Hydroxyhexanoyl-CoA:NAD+ oxidoreductase, EC 1.1.1.35
   NAD + (S)-Hydroxyhexanoyl-CoA <-> H+ + NADH + 3-Oxohexanoyl-CoA  (cytosol)
   Genes: AP027764_1_1452 or AP027764_1_4414

7. Octanoyl-CoA:acetyl-CoA C-acyltransferase, EC 2.3.1.16, 2.3.1.9
   Acetyl-CoA + Octanoyl-CoA <-> CoA + 3-Oxodecanoyl-CoA  (cytosol)
   Genes: AP027764_1_1451 or AP027764_1_4415 or AP027764_1_939

8. (S)-Hydroxydecanoyl-CoA:NAD+ oxidoreductase, EC 1.1.1.35
   NAD + (S)-Hydroxydecanoyl-CoA <-> H+ + NADH + 3-Oxodecanoyl-CoA  (cytosol)
   Genes: AP027764_1_1452 or AP027764_1_4414

9. myristoyl-CoA:acetylCoA C-myristoyltransferase, EC 2.3.1.16, 2.3.1.9
   Acetyl-CoA + Myristoyl-CoA <-> CoA + 3-Oxopalmitoyl-CoA  (cytosol)
   Genes: AP027764_1_1451 or AP027764_1_4415 or AP027764_1_939

10. (S)-3-Hydroxyhexadecanoyl-CoA:NAD+ oxidoreductase, EC 1.1.1.35
   NAD + (S)-3-Hydroxyhexadecanoyl-CoA <-> H+ + NADH + 3-Oxopalmitoyl-CoA  (cytosol)
   Genes: AP027764_1_1452 or AP027764_1_4414

11. Decanoyl-CoA:acetyl-CoA C-acyltransferase, EC 2.3.1.16, 2.3.1.9
   Acetyl-CoA + Decanoyl-CoA <-> CoA + 3-Oxododecanoyl-CoA  (cytosol)
   Genes: AP027764_1_1451 or AP027764_1_4415 or AP027764_1_939

12. (S)-3-Hydroxydodecanoyl-CoA:NAD+ oxidoreductase, EC 1.1.1.35
   NAD + (S)-3-Hydroxydodecanoyl-CoA <-> H+ + NADH + 3-Oxododecanoyl-CoA  (cytosol)
   Genes: AP027764_1_1452 or AP027764_1_4414

13. Hexanoyl-CoA:acetyl-CoA C-acyltransferase, EC 2.3.1.16, 2.3.1.9
   Acetyl-CoA + Hexanoyl-CoA <-> CoA + 3-Oxooctanoyl-CoA  (cytosol)
   Genes: AP027764_1_1451 or AP027764_1_4415 or AP027764_1_939

14. (S)-Hydroxyoctanoyl-CoA:NAD+ oxidoreductase, EC 1.1.1.35
   NAD + (S)-Hydroxyoctanoyl-CoA <-> H+ + NADH + 3-Oxooctanoyl-CoA  (cytosol)
   Genes: AP027764_1_1452 or AP027764_1_4414

15. rxn03796, EC 2.3.1.16, 2.3.1.9
   CoA + Benzoyl acetyl-CoA <-> H+ + Acetyl-CoA + Benzoyl-CoA  (cytosol)
   Genes: AP027764_1_1451 or AP027764_1_4415 or AP027764_1_939

16. Acyl-CoA:acetyl-CoA C-acyltransferase, EC 2.3.1.16, 2.3.1.9
   Acetyl-CoA + Acyl-CoA <-> CoA + 3-Oxoacyl-CoA  (cytosol)
   Genes: AP027764_1_1451 or AP027764_1_4415 or AP027764_1_939

17. (3S)-3-Hydroxyacyl-CoA:NAD+ oxidoreductase, EC 1.1.1.35
   NAD + (S)-3-Hydroxyacyl-CoA <-> H+ + NADH + 3-Oxoacyl-CoA  (cytosol)
   Genes: AP027764_1_1452 or AP027764_1_4414

18. Lauroyl-CoA:acetyl-CoA C-acyltransferase, EC 2.3.1.16, 2.3.1.9
   Acetyl-CoA + Lauroyl-CoA <-> CoA + 3-Oxotetradecanoyl-CoA  (cytosol)
   Genes: AP027764_1_1451 or AP027764_1_4415 or AP027764_1_939

19. (S)-3-Hydroxytetradecanoyl-CoA:NAD+ oxidoreductase, EC 1.1.1.35
   H+ + NADH + 3-Oxotetradecanoyl-CoA -> NAD + (S)-3-Hydroxytetradecanoyl-CoA  (cytosol)
   Genes: AP027764_1_1452 or AP027764_1_4414

20. (S)-3-Hydroxytetradecanoyl-CoA hydro-lyase, EC 4.2.1.17
   (S)-3-Hydroxytetradecanoyl-CoA <-> H2O + (2E)-Tetradecenoyl-CoA  (cytosol)
   Genes: AP027764_1_1452 or AP027764_1_4414

21. Tetradecanoyl-CoA:(acceptor) 2,3-oxidoreductase, EC 1.3.8.7
   H+ + FAD + Myristoyl-CoA <-> FADH2 + (2E)-Tetradecenoyl-CoA  (cytosol)
   Genes: AP027764_1_3585

22. rxn07681, EC 2.3.1.16, 2.3.1.9
   Acetyl-CoA + OPC6-CoA <-> CoA + 3-Oxo-OPC8-CoA  (cytosol)
   Genes: AP027764_1_1451 or AP027764_1_4415 or AP027764_1_939

23. rxn07680, EC 1.1.1.35
   NAD + 3-Hydroxy-OPC8-CoA <-> H+ + NADH + 3-Oxo-OPC8-CoA  (cytosol)
   Genes: AP027764_1_1452 or AP027764_1_4414

24. rxn07685, EC 2.3.1.16, 2.3.1.9
   Acetyl-CoA + OPC4-CoA <-> CoA + 3-Oxo-OPC6-CoA  (cytosol)
   Genes: AP027764_1_1451 or AP027764_1_4415 or AP027764_1_939

25. rxn07684, EC 1.1.1.35
   NAD + 3-Hydroxy-OPC6-CoA <-> H+ + NADH + 3-Oxo-OPC6-CoA  (cytosol)
   Genes: AP027764_1_1452 or AP027764_1_4414

26. rxn07689, EC 2.3.1.16, 2.3.1.9
   Acetyl-CoA + (+)-7-Isojasmonic acid CoA <-> CoA + 3-Oxo-OPC4-CoA  (cytosol)
   Genes: AP027764_1_1451 or AP027764_1_4415 or AP027764_1_939

27. rxn07688, EC 1.1.1.35
   NAD + 3-Hydroxy-OPC4-CoA <-> H+ + NADH + 3-Oxo-OPC4-CoA  (cytosol)
   Genes: AP027764_1_1452 or AP027764_1_4414

28. rxn07727, EC 2.3.1.16, 2.3.1.9
   Acetyl-CoA + (4Z,7Z,10Z,13Z,16Z,19Z)-Docosahexaenoyl-CoA <-> CoA + (6Z,9Z,12Z,15Z,18Z,21Z)-3-Oxotetracosahexa-6,9,12,15,18,21-enoyl-CoA  (cytosol)
   Genes: AP027764_1_1451 or AP027764_1_4415 or AP027764_1_939

29. rxn07726, EC 1.1.1.35, 1.1.1.211
   NAD + (6Z,9Z,12Z,15Z,18Z,21Z)-3-Hydroxytetracosahexa-6,9,12,15,18,21- enoyl-CoA <-> H+ + NADH + (6Z,9Z,12Z,15Z,18Z,21Z)-3-Oxotetracosahexa-6,9,12,15,18,21-enoyl-CoA  (cytosol)
   Genes: AP027764_1_1452 or AP027764_1_4414

30. rxn07743, EC 2.3.1.16, 2.3.1.9
   Acetyl-CoA + (4Z,7Z,10Z,13Z,16Z)-Docosapentaenoyl-CoA <-> CoA + (6Z,9Z,12Z,15Z,18Z)-3-Oxotetracosapenta-6,9,12,15,18-enoyl-CoA  (cytosol)
   Genes: AP027764_1_1451 or AP027764_1_4415 or AP027764_1_939

31. rxn07742, EC 1.1.1.35, 1.1.1.211
   NAD + (6Z,9Z,12Z,15Z,18Z)-3-Hydroxytetracosapenta-6,9,12,15,18-enoyl-CoA <-> H+ + NADH + (6Z,9Z,12Z,15Z,18Z)-3-Oxotetracosapenta-6,9,12,15,18-enoyl-CoA  (cytosol)
   Genes: AP027764_1_1452 or AP027764_1_4414

32. 7-methyl-3-oxo-6-octenoyl-CoA:acetyl-CoA C-acyltransferase, EC 2.3.1.16, 2.3.1.9
   CoA + 7-Methyl-3-oxo-6-octenoyl-CoA <-> Acetyl-CoA + 5-Methylhex-4-enoyl-CoA  (cytosol)
   Genes: AP027764_1_1451 or AP027764_1_4415 or AP027764_1_939

33. 3-methylcrotonyl-CoA:acetyl-CoA C-acyltransferase, EC 2.3.1.16, 2.3.1.9
   CoA + 5-Methyl-3-oxo-4-hexenoyl-CoA <-> H+ + Acetyl-CoA + Dimethylacryloyl-CoA  (cytosol)
   Genes: AP027764_1_1451 or AP027764_1_4415 or AP027764_1_939

34. 3-Hydroxyisopentyl-CoA hydro-lyase, EC 4.2.1.17
   3-Hydroxyisovaleryl-CoA <-> H2O + H+ + Dimethylacryloyl-CoA  (cytosol)
   Genes: AP027764_1_1452 or AP027764_1_4414

35. Butanoate:CoA ligase (AMP-forming), EC 6.2.1.2, 6.2.1.3
   ATP + CoA + Butyrate -> PPi + H+ + AMP + Butyryl-CoA  (cytosol)
   Genes: AP027764_1_2073 or AP027764_1_2174 or AP027764_1_3781

36. Palmitate:CoA ligase (AMP-forming), EC 6.2.1.2, 6.2.1.3
   ATP + CoA + Palmitate -> PPi + H+ + AMP + Palmitoyl-CoA  (cytosol)
   Genes: AP027764_1_2073 or AP027764_1_2174 or AP027764_1_3781

37. Palmitoyl-CoA:oxygen 2-oxidoreductase, EC 1.3.8.7
   H+ + FAD + Palmitoyl-CoA -> FADH2 + (2E)-Hexadecenoyl-CoA  (cytosol)
   Genes: AP027764_1_3585

38. (S)-3-Hydroxyhexadecanoyl-CoA hydro-lyase, EC 4.2.1.17
   (S)-3-Hydroxyhexadecanoyl-CoA <-> H2O + (2E)-Hexadecenoyl-CoA  (cytosol)
   Genes: AP027764_1_1452 or AP027764_1_4414

39. 2-Methylpropanoyl-CoA:oxygen 2,3-oxidoreductase, EC 1.3.8.1
   O2 + 2 Isobutyryl-CoA -> 2 H2O + 2 Methacrylyl-CoA  (cytosol)

40. (S)-3-Hydroxyisobutyryl-CoA hydro-lyase, EC 4.2.1.17
   H2O + Methacrylyl-CoA <-> (S)-3-Hydroxyisobutyryl-CoA  (cytosol)
   Genes: AP027764_1_1452 or AP027764_1_4414

41. Enoyl-CoA hydratase, EC 4.2.1.17
   H2O + H+ + Methacrylyl-CoA <-> 3-Hydroxyisobutyryl-CoA  (cytosol)
   Genes: AP027764_1_1452 or AP027764_1_4414

42. (S)-3-Hydroxybutanoyl-CoA hydro-lyase, EC 4.2.1.55
   (S)-3-Hydroxybutyryl-CoA <-> H2O + Crotonyl-CoA  (cytosol)
   Genes: AP027764_1_4058

43. Butanoyl-CoA:oxygen 2-oxidoreductase, EC 1.3.8.1
   FADH2 + Crotonyl-CoA -> H+ + FAD + Butyryl-CoA  (cytosol)

44. (3R)-3-Hydroxybutanoyl-CoA hydro-lyase, EC 4.2.1.55
   (R)-3-Hydroxybutanoyl-CoA <-> H2O + Crotonyl-CoA  (cytosol)
   Genes: AP027764_1_4058

45. rxn03874, EC 4.2.1.55
   H2O + H+ + Crotonyl-CoA <-> 3-Hydroxybutanoyl-CoA  (cytosol)
   Genes: AP027764_1_4058

46. 3-Hydroxypropionyl-CoA hydro-lyase, EC 4.2.1.17
   3-Hydroxypropanoyl-CoA <-> H2O + Acrylyl-CoA  (cytosol)
   Genes: AP027764_1_1452 or AP027764_1_4414

47. (S)-2-methylbutanoyl-CoA:oxygen 2,3-oxidoreductase, EC 1.3.8.1
   O2 + 2 2-Methylbutyryl-CoA -> 2 H2O + 2 Tiglyl-CoA  (cytosol)

48. (2S,3S)-3-Hydroxy-2-methylbutanoyl-CoA hydro-liase, EC 4.2.1.17
   2-methyl-3-hydroxy-butyryl-CoA <-> H2O + Tiglyl-CoA  (cytosol)
   Genes: AP027764_1_1452 or AP027764_1_4414

49. Enoyl-CoA-hydratase-1, EC 4.2.1.17
   H2O + H+ + Tiglyl-CoA <-> 3-Hydroxy-2-methyl-butyryl-CoA  (cytosol)
   Genes: AP027764_1_1452 or AP027764_1_4414

50. 3-Methylbutanoyl-CoA:(acceptor) 2,3-oxidoreductase, EC 1.3.8.7
   H+ + FAD + Isovaleryl-CoA -> FADH2 + Dimethylacryloyl-CoA  (cytosol)
   Genes: AP027764_1_4081

51. 3-cis-Dodecenoyl-CoA delta3-cis-delta2-trans-isomerase, EC 5.3.3.8
   (3Z)-Dodecenoyl-CoA <-> H+ + (2E)-Dodecenoyl-CoA  (cytosol)
   Genes: AP027764_1_1452 or AP027764_1_4414

52. Lauroyl-CoA:(acceptor) 2,3-oxidoreductase, EC 1.3.8.7
   H+ + FAD + Lauroyl-CoA <-> FADH2 + (2E)-Dodecenoyl-CoA  (cytosol)
   Genes: AP027764_1_3585

53. (S)-3-Hydroxydodecanoyl-CoA hydro-lyase, EC 4.2.1.17
   (S)-3-Hydroxydodecanoyl-CoA <-> H2O + (2E)-Dodecenoyl-CoA  (cytosol)
   Genes: AP027764_1_1452 or AP027764_1_4414

54. (S)-Hydroxydecanoyl-CoA hydro-lyase, EC 4.2.1.17
   (S)-Hydroxydecanoyl-CoA <-> H2O + (2E)-Decenoyl-CoA  (cytosol)
   Genes: AP027764_1_1452 or AP027764_1_4414

55. Decanoyl-CoA:(acceptor) 2,3-oxidoreductase, EC 1.3.8.7
   H+ + FAD + Decanoyl-CoA <-> FADH2 + (2E)-Decenoyl-CoA  (cytosol)
   Genes: AP027764_1_3585

56. (S)-Hydroxyoctanoyl-CoA hydro-lyase, EC 4.2.1.17
   (S)-Hydroxyoctanoyl-CoA <-> H2O + (2E)-Octenoyl-CoA  (cytosol)
   Genes: AP027764_1_1452 or AP027764_1_4414

57. Octanoyl-CoA:oxygen 2-oxidoreductase, EC 1.3.8.7
   H+ + FAD + Octanoyl-CoA <-> FADH2 + (2E)-Octenoyl-CoA  (cytosol)
   Genes: AP027764_1_3585

58. (S)-Hydroxyhexanoyl-CoA hydro-lyase, EC 4.2.1.17
   (S)-Hydroxyhexanoyl-CoA <-> H2O + (2E)-Hexenoyl-CoA  (cytosol)
   Genes: AP027764_1_1452 or AP027764_1_4414

59. Hexanoyl-CoA:(acceptor) 2,3-oxidoreductase, EC 1.3.8.7
   H+ + FAD + Hexanoyl-CoA <-> FADH2 + (2E)-Hexenoyl-CoA  (cytosol)

60. cis,cis-3,6-Dodecadienoyl-CoA delta3-cis-delta2-trans-isomerase, EC 5.3.3.8
   cis,cis-3,6-Dodecadienoyl-CoA <-> trans,cis-Lauro-2,6-dienoyl-CoA  (cytosol)
   Genes: AP027764_1_1452 or AP027764_1_4414

61. 3alpha,7alpha,24-trihydroxy-5beta-cholestanoyl-CoA:NAD+ oxidoreductase, EC 1.1.1.35
   NAD + 3alpha,7alpha,24-Trihydroxy-5beta-cholestanoyl-CoA <-> H+ + NADH + 3alpha,7alpha-Dihydroxy-5beta-24-oxocholestanoyl-CoA  (cytosol)
   Genes: AP027764_1_1452 or AP027764_1_4414

62. acetyl-CoA C-acyltransferase, putative / 3-ketoacyl-CoA thiolase, putative, EC 2.3.1.16, 2.3.1.9
   CoA + 3alpha,7alpha-Dihydroxy-5beta-24-oxocholestanoyl-CoA -> Propionyl-CoA + Chenodeoxyglycocholoyl-CoA  (cytosol)
   Genes: AP027764_1_1451 or AP027764_1_4415 or AP027764_1_939

63. Propanoyl-CoA:(acceptor) 2,3-oxidoreductase, EC 1.3.8.7
   2 H+ + FAD + Propionyl-CoA -> Acrylyl-CoA + FADH2  (cytosol)

64. Propanoyl-CoA:(acceptor) 2,3-oxidoreductase, EC 1.3.8.7
   2 H+ + Propionyl-CoA + Electron-transferring flavoprotein -> Acrylyl-CoA + Reduced electron-transferring flavoprotein  (cytosol)
   Genes: AP027764_1_3585

65. 3alpha,7alpha,12alpha,24-tetrahydroxy-5beta-cholestanoyl-CoA:NAD+ oxidoreductase, EC 1.1.1.35
   NAD + 3alpha,7alpha,12alpha,24-Tetrahydroxy-5beta-cholestanoyl-CoA <-> H+ + NADH + 3alpha,7alpha,12alpha-Trihydroxy-5beta-24-oxocholestanoyl-CoA  (cytosol)
   Genes: AP027764_1_1452 or AP027764_1_4414

66. 3alpha,7alpha,12alpha,24-tetrahydroxy-5beta-cholestanoyl-CoA:NAD+ oxidoreductase, EC 1.1.1.35
   NAD + (24R,25R)-3alpha,7alpha,12alpha,24-Tetrahydroxy-5beta-cholestan-26- oyl-CoA <-> H+ + NADH + 3alpha,7alpha,12alpha-Trihydroxy-5beta-24-oxocholestanoyl-CoA  (cytosol)
   Genes: AP027764_1_1452 or AP027764_1_4414

67. (3S)-3-Hydroxyacyl-CoA:NAD+ oxidoreductase, EC 1.1.1.35
   NAD + (Hydroxymethylphenyl)succinyl-CoA <-> H+ + NADH + Benzoylsuccinyl-CoA  (cytosol)
   Genes: AP027764_1_1452 or AP027764_1_4414

68. cis-2-Methyl-5-isopropylhexa-2,5-dienoyl-CoA hydro-lyase, EC 4.2.1.17
   H2O + cis-2-Methyl-5-isopropylhexa-2,5-dienoyl-CoA <-> 3-Hydroxy-2,6-dimethyl-5-methylene-heptanoyl-CoA  (cytosol)
   Genes: AP027764_1_1452 or AP027764_1_4414

69. trans-2-Methyl-5-isopropylhexa-2,5-dienoyl-CoA hydro-lyase, EC 4.2.1.17
   H2O + trans-2-Methyl-5-isopropylhexa-2,5-dienoyl-CoA <-> 3-Hydroxy-2,6-dimethyl-5-methylene-heptanoyl-CoA  (cytosol)
   Genes: AP027764_1_1452 or AP027764_1_4414

70. (S)-3-hydroxyacyl-CoA:NAD+ oxidoreductase, EC 1.1.1.35
   H+ + NADH + 3-Oxoadipyl-CoA -> NAD + (3S)-3-Hydroxyadipyl-CoA  (cytosol)
   Genes: AP027764_1_1452 or AP027764_1_4414

71. (3S)-3-hydroxyacyl-CoA hydro-lyase, EC 4.2.1.17
   H2O + 5-Carboxy-2-pentenoyl-CoA <-> H+ + (3S)-3-Hydroxyadipyl-CoA  (cytosol)
   Genes: AP027764_1_1452 or AP027764_1_4414

72. FACOAL140(ISO), EC 6.2.1.2, 6.2.1.3
   ATP + CoA + fa1 -> PPi + AMP + fa1coa  (cytosol)
   Genes: AP027764_1_2073 or AP027764_1_2174 or AP027764_1_3781

73. FACOAL150(anteiso), EC 6.2.1.2, 6.2.1.3
   ATP + CoA + fa4 -> PPi + AMP + fa4coa  (cytosol)
   Genes: AP027764_1_2073 or AP027764_1_2174 or AP027764_1_3781

74. FACOAL150(ISO), EC 6.2.1.2, 6.2.1.3
   ATP + CoA + fa3 -> PPi + AMP + fa3coa  (cytosol)
   Genes: AP027764_1_2073 or AP027764_1_2174 or AP027764_1_3781

75. FACOAL160(ISO), EC 6.2.1.2, 6.2.1.3
   ATP + CoA + fa6 -> PPi + AMP + fa6coa  (cytosol)
   Genes: AP027764_1_2073 or AP027764_1_2174 or AP027764_1_3781

76. FACOAL170(anteiso), EC 6.2.1.2, 6.2.1.3
   ATP + CoA + fa12 -> PPi + AMP + fa12coa  (cytosol)
   Genes: AP027764_1_2073 or AP027764_1_2174 or AP027764_1_3781

77. FACOAL170(ISO), EC 6.2.1.2, 6.2.1.3
   ATP + CoA + fa11 -> PPi + AMP + fa11coa  (cytosol)
   Genes: AP027764_1_2073 or AP027764_1_2174 or AP027764_1_3781

78. acyl-coenzyme A ligase, EC 6.2.1.2, 6.2.1.3
   ATP + CoA + Myristic acid -> PPi + H+ + AMP + Myristoyl-CoA  (cytosol)
   Genes: AP027764_1_2073 or AP027764_1_2174 or AP027764_1_3781

79. (3S)-3-Hydroxyacyl-CoA hydro-lyase, EC 4.2.1.17
   (S)-3-Hydroxyacyl-CoA <-> H2O + trans-2-Enoyl-CoA  (cytosol)
   Genes: AP027764_1_1452 or AP027764_1_4414

80. (3R)-3-Hydroxyacyl-CoA hydro-lyase, EC 4.2.1.17
   (R)-3-Hydroxyacyl-CoA <-> H2O + cis-2,3-Dehydroacyl-CoA  (cytosol)
   Genes: AP027764_1_1452 or AP027764_1_4414

81. rxn07679, EC 4.2.1.17
   3-Hydroxy-OPC8-CoA <-> H2O + trans-2-Enoyl-OPC8-CoA  (cytosol)
   Genes: AP027764_1_1452 or AP027764_1_4414

82. rxn07683, EC 4.2.1.17
   3-Hydroxy-OPC6-CoA <-> H2O + trans-2-Enoyl-OPC6-CoA  (cytosol)
   Genes: AP027764_1_1452 or AP027764_1_4414

83. rxn07687, EC 4.2.1.17
   3-Hydroxy-OPC4-CoA <-> H2O + trans-2-Enoyl-OPC4-CoA  (cytosol)
   Genes: AP027764_1_1452 or AP027764_1_4414

84. 3-hydroxy-5-methylhex-4-enoyl-CoA hydro-lyase, EC 4.2.1.17
   H2O + (2E)-5-Methylhexa-2,4-dienoyl-CoA <-> 3-Hydroxy-5-methylhex-4-enoyl-CoA  (cytosol)
   Genes: AP027764_1_1452 or AP027764_1_4414

85. 3-hydroxy-5-methylhex-4-enoyl-CoA:NAD+ oxidoreductase, EC 1.1.1.35
   NAD + 3-Hydroxy-5-methylhex-4-enoyl-CoA <-> H+ + NADH + 5-Methyl-3-oxo-4-hexenoyl-CoA  (cytosol)
   Genes: AP027764_1_1452 or AP027764_1_4414

86. 3-hydroxyacyl-CoA dehydratase (3-hydroxyoctadecanoyl-CoA), EC 4.2.1.17
   (S)-3-Hydroxyoctadecanoyl-CoA <-> H2O + (2E)-Octadecenoyl-CoA  (cytosol)
   Genes: AP027764_1_1452 or AP027764_1_4414

87. fatty-acid-CoA ligase (decanoate transport via vectoral Co-A coupling), EC 6.2.1.2, 6.2.1.3
   ATP [cytosol] + CoA [cytosol] + H+ [extracellular space] + Decanoate [extracellular space] -> PPi [cytosol] + 2 H+ [cytosol] + AMP [cytosol] + Decanoyl-CoA [cytosol]
   Genes: AP027764_1_2073 or AP027764_1_2174 or AP027764_1_3781

88. fatty-acid-CoA ligase (dodecanoate transport via vectoral Co-A coupling), EC 6.2.1.2, 6.2.1.3
   ATP [cytosol] + CoA [cytosol] + H+ [extracellular space] + ddca [extracellular space] -> PPi [cytosol] + 2 H+ [cytosol] + AMP [cytosol] + Lauroyl-CoA [cytosol]
   Genes: AP027764_1_2073 or AP027764_1_2174 or AP027764_1_3781

89. fatty-acid-CoA ligase (tetradecanoate transport via vectoral Co-A coupling), EC 6.2.1.2, 6.2.1.3
   ATP [cytosol] + CoA [cytosol] + H+ [extracellular space] + Myristic acid [extracellular space] -> PPi [cytosol] + 2 H+ [cytosol] + AMP [cytosol] + Myristoyl-CoA [cytosol]
   Genes: AP027764_1_2073 or AP027764_1_2174 or AP027764_1_3781

90. fatty-acid-CoA ligase (tetradecenoate transport via vectoral Co-A coupling), EC 6.2.1.2, 6.2.1.3
   ATP [cytosol] + CoA [cytosol] + H+ [extracellular space] + tetradecenoate [extracellular space] -> PPi [cytosol] + H+ [cytosol] + AMP [cytosol] + Tetradecenoyl-CoA [cytosol]
   Genes: AP027764_1_2073 or AP027764_1_2174 or AP027764_1_3781

91. tetradecenoyl-coa cis-trans isomerization, EC 5.3.3.8
   Tetradecenoyl-CoA -> H+ + (2E)-Tetradecenoyl-CoA  (cytosol)
   Genes: AP027764_1_1452 or AP027764_1_4414

92. fatty-acid-CoA ligase (hexadecanoate transport via vectoral Co-A coupling), EC 6.2.1.2, 6.2.1.3
   ATP [cytosol] + CoA [cytosol] + H+ [extracellular space] + Palmitate [extracellular space] -> PPi [cytosol] + 2 H+ [cytosol] + AMP [cytosol] + Palmitoyl-CoA [cytosol]
   Genes: AP027764_1_2073 or AP027764_1_2174 or AP027764_1_3781

93. fatty-acid-CoA ligase (hexadecenoate transport via vectoral Co-A coupling), EC 6.2.1.2, 6.2.1.3
   ATP [cytosol] + CoA [cytosol] + H+ [extracellular space] + hexadecenoate [extracellular space] -> PPi [cytosol] + H+ [cytosol] + AMP [cytosol] + Hexadecenoyl-CoA [cytosol]
   Genes: AP027764_1_2073 or AP027764_1_2174 or AP027764_1_3781

94. hexadecenoyl-coa cis-trans isomerization, EC 5.3.3.8
   Hexadecenoyl-CoA -> H+ + (2E)-Hexadecenoyl-CoA  (cytosol)
   Genes: AP027764_1_1452 or AP027764_1_4414

95. fatty-acid-CoA ligase (octadecanoate transport via vectoral Co-A coupling), EC 6.2.1.2, 6.2.1.3
   ATP [cytosol] + CoA [cytosol] + H+ [extracellular space] + ocdca [extracellular space] -> PPi [cytosol] + 2 H+ [cytosol] + AMP [cytosol] + strcoa [cytosol]
   Genes: AP027764_1_2073 or AP027764_1_2174 or AP027764_1_3781

96. acyl-CoA dehydrogenase (octadecanoyl-CoA), EC 1.3.8.7
   2 H+ + FAD + strcoa -> FADH2 + (2E)-Octadecenoyl-CoA  (cytosol)
   Genes: AP027764_1_3585

97. fatty-acid-CoA ligase (octadecenoate transport via vectoral Co-A coupling), EC 6.2.1.2, 6.2.1.3
   ATP [cytosol] + CoA [cytosol] + H+ [extracellular space] + octadecenoate [extracellular space] -> PPi [cytosol] + H+ [cytosol] + AMP [cytosol] + Octadecenoyl-CoA [cytosol]
   Genes: AP027764_1_2073 or AP027764_1_2174 or AP027764_1_3781

98. Octadecenoyl-coa cis-trans isomerization, EC 5.3.3.8
   Octadecenoyl-CoA -> (2E)-Octadecenoyl-CoA  (cytosol)
   Genes: AP027764_1_1452 or AP027764_1_4414

99. fatty-acid-CoA ligase (hexanoate transport via vectoral Co-A coupling), EC 6.2.1.2, 6.2.1.3
   ATP [cytosol] + CoA [cytosol] + H+ [extracellular space] + Hexanoate [extracellular space] -> PPi [cytosol] + 2 H+ [cytosol] + AMP [cytosol] + Hexanoyl-CoA [cytosol]
   Genes: AP027764_1_2073 or AP027764_1_2174 or AP027764_1_3781

100. fatty-acid-CoA ligase (octanoate transport via vectoral Co-A coupling), EC 6.2.1.2, 6.2.1.3
   ATP [cytosol] + CoA [cytosol] + H+ [extracellular space] + octanoate [extracellular space] -> PPi [cytosol] + 2 H+ [cytosol] + AMP [cytosol] + Octanoyl-CoA [cytosol]
   Genes: AP027764_1_2073 or AP027764_1_2174 or AP027764_1_3781

101. 3-hydroxyacyl-CoA dehydrogenase (3-oxooctadecanoyl-CoA), EC 1.1.1.35
   NAD + (S)-3-Hydroxyoctadecanoyl-CoA -> H+ + NADH + 3-Oxostearoyl-CoA  (cytosol)
   Genes: AP027764_1_1452 or AP027764_1_4414

102. 3-ketoacyl-CoA thiolase, EC 2.3.1.16, 2.3.1.9
   CoA + 3-Oxostearoyl-CoA -> H+ + Acetyl-CoA + Palmitoyl-CoA  (cytosol)
   Genes: AP027764_1_1451 or AP027764_1_4415 or AP027764_1_939

103. octanoyl-CoA ligase, EC 6.2.1.2, 6.2.1.3
   ATP + CoA + octanoate -> PPi + H+ + AMP + Octanoyl-CoA  (cytosol)
   Genes: AP027764_1_2073 or AP027764_1_2174 or AP027764_1_3781

104. fatty-acid--CoA ligase (octadecynoate), EC 6.2.1.2, 6.2.1.3
   ATP + CoA + octadecynoate -> PPi + AMP + Octadecynoyl-CoA  (cytosol)
   Genes: AP027764_1_2073 or AP027764_1_2174 or AP027764_1_3781

105. acyl-coenzyme A ligase, EC 6.2.1.2, 6.2.1.3
   ATP + CoA + ocdca -> PPi + H+ + AMP + strcoa  (cytosol)
   Genes: AP027764_1_2073 or AP027764_1_2174 or AP027764_1_3781

106. acyl-coenzyme A ligase, EC 6.2.1.2, 6.2.1.3
   ATP + CoA + ddca -> PPi + H+ + AMP + Lauroyl-CoA  (cytosol)
   Genes: AP027764_1_2073 or AP027764_1_2174 or AP027764_1_3781

107. fatty-acid--CoA ligase (decanoate), peroxisomal, EC 6.2.1.2, 6.2.1.3
   ATP + CoA + Decanoate -> PPi + H+ + AMP + Decanoyl-CoA  (cytosol)
   Genes: AP027764_1_2073 or AP027764_1_2174 or AP027764_1_3781

108. fatty-acid--CoA ligase (Iso-C16:1), EC 6.2.1.2, 6.2.1.3
   ATP + CoA + Fatty acid (Iso-C16:1) <-> PPi + H+ + AMP + Iso-C16:1 CoA  (cytosol)
   Genes: AP027764_1_2073 or AP027764_1_2174 or AP027764_1_3781

109. fatty-acid--CoA ligase (anteiso-C17:1), EC 6.2.1.2, 6.2.1.3
   ATP + CoA + Fatty acid (Anteiso-C17:1) <-> PPi + H+ + AMP + Anteiso-C17:1 CoA  (cytosol)
   Genes: AP027764_1_2073 or AP027764_1_2174 or AP027764_1_3781

110. fatty-acid--CoA ligase (Iso-C17:1), EC 6.2.1.2, 6.2.1.3
   ATP + CoA + Fatty acid (Iso-C17:1) <-> PPi + H+ + AMP + Iso-C17:1 CoA  (cytosol)
   Genes: AP027764_1_2073 or AP027764_1_2174 or AP027764_1_3781

111. fatty-acid--CoA ligase (Iso-C14:0), EC 6.2.1.2, 6.2.1.3
   ATP + CoA + fa1 -> PPi + AMP + Iso-C14:0 CoA  (cytosol)
   Genes: AP027764_1_2073 or AP027764_1_2174 or AP027764_1_3781

112. fatty-acid--CoA ligase (anteiso-C15:0), EC 6.2.1.2, 6.2.1.3
   ATP + CoA + fa4 -> PPi + AMP + Anteiso-C15:0 CoA  (cytosol)
   Genes: AP027764_1_2073 or AP027764_1_2174 or AP027764_1_3781

113. fatty-acid--CoA ligase (Iso-C15:0), EC 6.2.1.2, 6.2.1.3
   ATP + CoA + fa3 -> PPi + AMP + Iso-C15:0 CoA  (cytosol)
   Genes: AP027764_1_2073 or AP027764_1_2174 or AP027764_1_3781

114. fatty-acid--CoA ligase (Iso-C16:0), EC 6.2.1.2, 6.2.1.3
   ATP + CoA + fa6 -> PPi + AMP + Iso-C16:0 CoA  (cytosol)
   Genes: AP027764_1_2073 or AP027764_1_2174 or AP027764_1_3781

115. fatty-acid--CoA ligase (Iso-C17:0), EC 6.2.1.2, 6.2.1.3
   ATP + CoA + fa11 -> PPi + AMP + Iso-C17:0 CoA  (cytosol)
   Genes: AP027764_1_2073 or AP027764_1_2174 or AP027764_1_3781

116. acyl coa transferase (c18:1(c9)), EC 6.2.1.2, 6.2.1.3
   ATP + CoA + Oleate -> PPi + H+ + AMP + cis-octadec-9-enoyl-coa  (cytosol)
   Genes: AP027764_1_2073 or AP027764_1_2174 or AP027764_1_3781

117. 3-Hydroxy-2-methylpropanoate:NAD+ oxidoreductase, EC 1.1.1.35
   NAD + (2R)-3-hydroxy-2-methylpropanoate <-> H+ + NADH + (2S)-2-methyl-3-oxopropanoate  (cytosol)
   Genes: AP027764_1_1452 or AP027764_1_4414

Genes: AP027764_1_1451, AP027764_1_4415, AP027764_1_939, AP027764_1_2073, AP027764_1_2174, AP027764_1_3781, AP027764_1_3585, AP027764_1_1452, AP027764_1_4414, AP027764_1_4058, AP027764_1_4081

Subsystem: oleate beta-oxidation